Glyoxylate and dicarboxylate metabolism - Microbulbifer sp. A4B17
KEGG pathway mii00630
Organism: Microbulbifer sp. A4B17 (Prokaryotes > Bacteria > other Gammaproteobacteria > Microbulbifer)
Genes are placed on KEGG's reference pathway by orthology. The organism may not use every step.
Class: Metabolism > Carbohydrate metabolism

Glyoxylate cycle (module M00012, complete in this genome)
1) Acetyl-CoA + Oxaloacetate <=> Citrate. Citrate + CoA <=> Acetyl-CoA + H2O + Oxaloacetate (R00351, EC 2.3.3.1, 2.3.3.5). Catalysed by citrate synthase: gltA (BTJ40_16745); 2-methylcitrate synthase: BTJ40_12490.
2) Citrate <=> cis-Aconitate. Citrate <=> cis-Aconitate + H2O (R01325, EC 4.2.1.3). Catalysed by aconitate hydratase 2 / 2-methylisocitrate dehydratase: acnB (BTJ40_14400); aconitate hydratase A / 2-methylisocitrate dehydratase: BTJ40_05255.
3) cis-Aconitate <=> Isocitrate. Isocitrate <=> cis-Aconitate + H2O (R01900, EC 4.2.1.3). Catalysed by aconitate hydratase 2 / 2-methylisocitrate dehydratase: acnB; aconitate hydratase A / 2-methylisocitrate dehydratase: BTJ40_05255.
4) Isocitrate => Glyoxylate. Isocitrate <=> Succinate + Glyoxylate (R00479, EC 4.1.3.1). Catalysed by isocitrate/methylisocitrate lyase: BTJ40_13180.
5) Acetyl-CoA + Glyoxylate <=> (S)-Malate. (S)-Malate + CoA <=> Acetyl-CoA + H2O + Glyoxylate (R00472, EC 2.3.3.9). Catalysed by malate synthase: BTJ40_13170.
6) (S)-Malate <=> Oxaloacetate. (S)-Malate + NAD+ <=> Oxaloacetate + NADH + H+ (R00342, EC 1.1.1.37). Catalysed by malate dehydrogenase: BTJ40_13305.

Further reactions
Acetyl-CoA => Acetoacetyl-CoA. 2 Acetyl-CoA <=> CoA + Acetoacetyl-CoA (R00238, EC 2.3.1.9). Catalysed by acetyl-CoA C-acetyltransferase: BTJ40_10630, BTJ40_16985, BTJ40_20315.
2-Phosphoglycolate => Glycolate. 2-Phosphoglycolate + H2O <=> Glycolate + Orthophosphate (R01334, EC 3.1.3.18). Catalysed by phosphoglycolate phosphatase: BTJ40_13385.
Hydrogen peroxide => Oxygen. 2 Hydrogen peroxide <=> Oxygen + 2 H2O (R00009, EC 1.11.1.6). Catalysed by catalase: BTJ40_00135, BTJ40_01740.
Glycine => L-Serine. 5,10-Methylenetetrahydrofolate + Glycine + H2O <=> Tetrahydrofolate + L-Serine (R00945, EC 2.1.2.1). Catalysed by glycine hydroxymethyltransferase: glyA (BTJ40_19145).
Hydroxypyruvate => D-Glycerate. D-Glycerate + NAD+ <=> Hydroxypyruvate + NADH + H+ (R01388, EC 1.1.1.29). Catalysed by glycerate dehydrogenase: BTJ40_03495.
D-Glycerate => 3-Phospho-D-glycerate. ATP + D-Glycerate <=> ADP + 3-Phospho-D-glycerate (R01514, EC 2.7.1.31). Catalysed by D-glycerate 3-kinase: BTJ40_03275.
Glycine => Ammonia. Glycine + Tetrahydrofolate + NAD+ <=> 5,10-Methylenetetrahydrofolate + Ammonia + CO2 + NADH + H+ (R01221, EC 1.4.1.27). Catalysed by glycine cleavage system P protein (glycine dehydrogenase): gcvP (BTJ40_04435); dihydrolipoyl dehydrogenase: lpdA (BTJ40_16710); glycine cleavage system T protein (aminomethyltransferase): gcvT (BTJ40_20225); glycine cleavage system H protein: gcvH (BTJ40_20220).
Glycolate <=> Glyoxylate. Glycolate + NAD+ <=> Glyoxylate + NADH + H+ (R00717, EC 1.1.1.29). Catalysed by glycerate dehydrogenase: BTJ40_03495.
L-Glutamate => L-Glutamine. ATP + L-Glutamate + Ammonia <=> ADP + Orthophosphate + L-Glutamine (R00253, EC 6.3.1.2). Catalysed by glutamine synthetase: BTJ40_13260, BTJ40_15120, BTJ40_17820, glnA (BTJ40_20880).
Acetate => Acetyl-CoA. ATP + Acetate + CoA <=> AMP + Diphosphate + Acetyl-CoA (R00235, EC 6.2.1.1). Catalysed by acetyl-CoA synthetase: acs (BTJ40_01720).
4-Hydroxy-2-oxoglutarate <=> Pyruvate + Glyoxylate (R00470, EC 4.1.3.42). Catalysed by 2-dehydro-3-deoxyphosphogluconate aldolase / (4S)-4-hydroxy-2-oxoglutarate aldolase: BTJ40_17395.
N-Formylderivatives => Formate. 10-Formyltetrahydrofolate + H2O <=> Formate + Tetrahydrofolate (R00944, EC 3.5.1.10). Catalysed by formyltetrahydrofolate deformylase: purU (BTJ40_04405).
N-Formylderivatives => Formate. L-Formylkynurenine + H2O <=> Formate + L-Kynurenine (R01959, EC 3.5.1.9). Catalysed by arylformamidase: BTJ40_06105.

Modules complete in this genome
Glyoxylate cycle (M00012)
Glycine cleavage system (M00621)
